Degradation of aromatic compounds - Pseudoalteromonas agarivorans
KEGG pathway paga01220
Organism: Pseudoalteromonas agarivorans (Prokaryotes > Bacteria > other Gammaproteobacteria > Pseudoalteromonas)
The steps and any description are KEGG's general ones. This genome's genes are matched to them by orthology.
Class: Pathway map

Microorganisms are known to be capable of degrading diverse chemical substances including man-made chemicals in the environment that are mostly aromatic compounds. This diagram illustrates combination patterns of reaction modules for biodegradation of aromatic compounds, consisting of three main types of ring dihydroxylation modules, followed by meta- or ortho-cleavage modules, together with an optional preprocessing module for converting methyl group to carboxyl group on the aromatic ring.

Reactions:
- 2-Hydroxymuconate semialdehyde => 2-Hydroxy-2,4-pentadienoate. 2-Hydroxy-2,4-pentadienoate + Formate <=> 2-Hydroxymuconate semialdehyde + H2O (R02604, EC 3.7.1.9). Catalysed by 2-hydroxymuconate-semialdehyde hydrolase: PAGA_a1999.
- 2-Hydroxy-5-methyl-cis,cis-muconic semialdehyde => 2-Hydroxy-cis-hex-2,4-dienoate. 2-Hydroxy-5-methyl-cis,cis-muconic semialdehyde + H2O <=> Formate + 2-Hydroxy-cis-hex-2,4-dienoate (R05865, EC 3.7.1.9). Catalysed by 2-hydroxymuconate-semialdehyde hydrolase: PAGA_a1999.
- trans-Cinnamate => cis-3-(3-Carboxyethenyl)-3,5-cyclohexadiene-1,2-diol. trans-Cinnamate + Oxygen + NADH + H+ <=> cis-3-(3-Carboxyethenyl)-3,5-cyclohexadiene-1,2-diol + NAD+ (R06783, EC 1.14.12.19). Catalysed by 3-phenylpropionate/trans-cinnamate dioxygenase ferredoxin reductase component: hcaD (PAGA_a1709).
- 5-Carboxymethyl-2-hydroxymuconate <=> 5-Carboxy-2-oxohept-3-enedioate (R04379, EC 5.3.3.10). Catalysed by 5-carboxymethyl-2-hydroxymuconate isomerase: hpaF (PAGA_a3482).
- Phenol => 4-Hydroxybenzoate. 4-Hydroxybenzoate <=> Phenol + CO2 (R01238, EC 4.1.1.61). Catalysed by flavin prenyltransferase: ubiX (PAGA_a2938).
- epsilon-Caprolactone => 6-Hydroxyhexanoic acid. epsilon-Caprolactone + H2O <=> 6-Hydroxyhexanoic acid (R03751, EC 3.1.1.17). Catalysed by gluconolactonase: gnl (PAGA_a1701).
- 2-Hydroxy-6-oxoocta-2,4,7-trienoate => Acrylic acid + 2-Hydroxy-2,4-pentadienoate. 2-Hydroxy-6-oxoocta-2,4,7-trienoate + H2O <=> 2-Hydroxy-2,4-pentadienoate + Acrylic acid (R05362, EC 3.7.1.9). Catalysed by 2-hydroxymuconate-semialdehyde hydrolase: PAGA_a1999.
- Phenylpropanoate => cis-3-(Carboxy-ethyl)-3,5-cyclo-hexadiene-1,2-diol. Phenylpropanoate + Oxygen + NADH + H+ <=> cis-3-(Carboxy-ethyl)-3,5-cyclo-hexadiene-1,2-diol + NAD+ (R06782, EC 1.14.12.19). Catalysed by 3-phenylpropionate/trans-cinnamate dioxygenase ferredoxin reductase component: hcaD.
- 1-Hydroxymethylnaphthalene => 1-Naphthaldehyde. 1-Hydroxymethylnaphthalene + NAD+ <=> 1-Naphthaldehyde + NADH + H+ (R06917, EC 1.1.1.1). Catalysed by S-(hydroxymethyl)glutathione dehydrogenase / alcohol dehydrogenase: frmA (PAGA_a2156).
- (2-Naphthyl)methanol => 2-Naphthaldehyde. (2-Naphthyl)methanol + NAD+ <=> 2-Naphthaldehyde + NADH + H+ (R06927, EC 1.1.1.1). Catalysed by S-(hydroxymethyl)glutathione dehydrogenase / alcohol dehydrogenase: frmA.
